One subsystem of Escherichia_23 (cgj-tang/MAMBO_MCMC_run), a genome-scale metabolic model of Escherichia coli O26:H11 str. 11368: 10 reactions and 2 genes.
The model file names no subsystems; reactions are grouped by the subsystem or pathway that their identifiers have in BiGG, VMH, KEGG or MetaCyc, so a group may be only a fragment of its pathway.

1. rxn11726, EC 3.1.2.-
   H2O + (7Z,10Z,13Z,16Z)-Docosatetraenoyl-CoA ⇌ CoA + 2 H+ + Adrenic acid  (cytosol_0)
   Genes: (fig|573235.3.peg.389) or (fig|573235.3.peg.3135)

2. rxn11723, EC 3.1.2.-
   H2O + Nervonoyl-CoA ⇌ CoA + 2 H+ + Nervonic acid  (cytosol_0)
   Genes: (fig|573235.3.peg.389) or (fig|573235.3.peg.3135)

3. rxn11724, EC 3.1.2.-
   H2O + (7Z,10Z,13Z,16Z,19Z)-Docosapentaenoyl-CoA ⇌ CoA + 2 H+ + Docosapentaenoic acid  (cytosol_0)
   Genes: (fig|573235.3.peg.389) or (fig|573235.3.peg.3135)

4. rxn11721, EC 3.1.2.-
   H2O + Icosenoyl-CoA ⇌ CoA + 2 H+ + Icosenoic acid  (cytosol_0)
   Genes: (fig|573235.3.peg.3135) or (fig|573235.3.peg.389)

5. rxn11719, EC 3.1.2.-
   H2O + Behenoyl-CoA ⇌ CoA + H+ + Docosanoate  (cytosol_0)
   Genes: (fig|573235.3.peg.3135) or (fig|573235.3.peg.389)

6. rxn11722, EC 3.1.2.-
   H2O + Docosenoyl-CoA ⇌ CoA + 2 H+ + Erucic acid  (cytosol_0)
   Genes: (fig|573235.3.peg.3135) or (fig|573235.3.peg.389)

7. rxn11801, EC 3.1.2.-
   H2O + (13Z,16Z)-Docosadi-13,16-enoyl-CoA ⇌ CoA + 2 H+ + 13,16-Docosadienoic acid  (cytosol_0)
   Genes: (fig|573235.3.peg.389) or (fig|573235.3.peg.3135)

8. rxn11727, EC 3.1.2.-
   H2O + (11Z,14Z,17Z)-Icosatrienoyl-CoA ⇌ CoA + 2 H+ + ETA  (cytosol_0)
   Genes: (fig|573235.3.peg.389) or (fig|573235.3.peg.3135)

9. rxn11720, EC 3.1.2.-
   H2O + Lignoceroyl-CoA ⇌ CoA + 2 H+ + tetracosanoate  (cytosol_0)
   Genes: (fig|573235.3.peg.3135) or (fig|573235.3.peg.389)

10. rxn11725, EC 3.1.2.-
   H2O + (11Z,14Z)-Icosadienoyl-CoA ⇌ CoA + 2 H+ + Icosadienoic acid  (cytosol_0)
   Genes: (fig|573235.3.peg.3135) or (fig|573235.3.peg.389)

Genes: fig|573235.3.peg.389, fig|573235.3.peg.3135

Subsystem: Biosynthesis of unsaturated fatty acids